LF_bin_15_pep (JianfengLiu1/Biohydrogen_GEMs_iMeta): Cofactor and Prosthetic Group Metabolism
Organism: an organism or community that the file does not name
6 reactions and 5 genes.
The model file names no subsystems; reactions are grouped by the subsystem or pathway that their identifiers have in BiGG, VMH, KEGG or MetaCyc, so a group may be only a fragment of its pathway.

1. 4-(cytidine 5'-diphospho)-2-C-methyl-D-erythritol kinase
   4-(cytidine 5'-diphospho)-2-C-methyl-D-erythritol + ATP → 2-phospho-4-(cytidine 5'-diphospho)-2-C-methyl-D-erythritol + ADP + H+  (cytosol)
   Genes: LF_bin_15_GM001841

2. ATP:GTP 3'-diphosphotransferase, EC 2.7.6.5
   ATP + GTP → AMP + Guanosine 3'-diphosphate 5'-triphosphate + H+  (cytosol)
   Genes: LF_bin_15_GM000918

3. 6-hydroxymethyl-dihydropterin pyrophosphokinase
   6-hydroxymethyl dihydropterin + ATP → 6-hydroxymethyl-dihydropterin pyrophosphate + AMP + H+  (cytosol)
   Genes: LF_bin_15_GM000896

4. Staphyloferrin A Mediated Iron Acquisition
   Fe2+ + Staphyloferrin A ⇌ Iron bound extracellular staphyloferrin A  (extracellular space)
   Genes: LF_bin_15_GM001823

5. Staphyloferrin B Mediated Iron Acquisition
   Fe2+ + Staphyloferrin B ⇌ Iron bound extracellular staphyloferrin B  (extracellular space)
   Genes: LF_bin_15_GM001823

6. Hydrogen peroxide reductase (thioredoxin), EC 1.11.1.15, 1.11.1.16
   Hydrogen peroxide + Reduced thioredoxin → 2 H2O + Oxidized thioredoxin  (cytosol)
   Genes: LF_bin_15_GM000379